MetaCyc:Rubisco shunt in an organism or community that the file does not name
Subsystem of Model Exported from COBRA Toolbox (emilpaulitz/PCM), a genome-scale metabolic model of an organism or community that the file does not name. It holds 8 reactions and 28 genes.

1. 2-phospho-D-glycerate hydro-lyase (phosphoenolpyruvate-forming) (R00658), EC 4.2.1.11
   2-Phosphoglycerate <=> H2O, water + Phosphoenolpyruvate  (chloroplast)
   Genes: LOC117841984 or lcl_NC_048264.1_prot_XP_034578204.1_2250

2. RuBisCO (RBC_h), EC 4.1.1.39
   H2O, water + CO2, carbon dioxide + Ribulose 1,5-bisphosphate => 2 H+, proton + 2 3-Phosphoglycerate + rubisco carboxylation/oxygenation constraint  (chloroplast)
   Genes: ((lcl_NC_028075.1_prot_YP_009172148.1_30 or lcl_NC_048271.1_prot_XP_034575477.1_474) and At1g67090) or ((lcl_NC_028075.1_prot_YP_009172148.1_30 or lcl_NC_048271.1_prot_XP_034575477.1_474) and At5g38410) or ((lcl_NC_028075.1_prot_YP_009172148.1_30 or lcl_NC_048271.1_prot_XP_034575477.1_474) and At5g38420) or ((lcl_NC_028075.1_prot_YP_009172148.1_30 or lcl_NC_048271.1_prot_XP_034575477.1_474) and At5g38430)

3. D-Fructose 6-phosphate:D-glyceraldehyde-3-phosphate glycolaldehyde transferase (R01067), EC 2.2.1.1
   D-Fructose 6-phosphate + Glyceraldehyde 3-phosphate <=> 2 H+, proton + Xylulose 5-phosphate + Erythrose 4-phosphate  (chloroplast)
   Genes: LOC117852393 or LOC117856847 or lcl_NC_048266.1_prot_XP_034590363.1_272 or lcl_NC_048266.1_prot_XP_034591587.1_277

4. sedoheptulose-7-phosphate:D-glyceraldehyde-3-phosphate glyceronetransferase (R08575), EC 2.2.1.2
   2 H+, proton + Glyceraldehyde 3-phosphate + Sedoheptulose 7-phosphate <=> D-Fructose 6-phosphate + Erythrose 4-phosphate  (chloroplast)
   Genes: LOC117857288 or lcl_NC_048267.1_prot_XP_034595765.1_5064 or lcl_NC_048267.1_prot_XP_034595767.1_5065

5. Pyr kinase (PyrK_h), EC 2.7.1.40
   Adenosine 5-diphosphate + Phosphoenolpyruvate + H+, proton => Adenosine 5-triphosphate + Pyruvate  (chloroplast)
   Genes: (At1g32440 and (lcl_NC_048264.1_prot_XP_034582434.1_668 or lcl_NC_048271.1_prot_XP_034575845.1_584)) or ((lcl_NC_048264.1_prot_XP_034582434.1_668 or lcl_NC_048271.1_prot_XP_034575845.1_584) and lcl_NC_048267.1_prot_XP_034596223.1_2892)

6. Ru5P kinase (Ru5PK_h), EC 2.7.1.19
   Adenosine 5-triphosphate + Ribulose 5-phosphate => Adenosine 5-diphosphate + H+, proton + Ribulose 1,5-bisphosphate  (chloroplast)
   Genes: LOC117834135 or LOC117862788 or lcl_NC_048263.1_prot_XP_034569659.1_3322 or lcl_NC_048269.1_prot_XP_034602204.1_2624

7. D-Ribulose-5-phosphate 3-epimerase (R01529), EC 5.1.3.1
   Ribulose 5-phosphate <=> Xylulose 5-phosphate  (chloroplast)
   Genes: LOC117837357 or lcl_NC_048271.1_prot_XP_034572857.1_5966

8. D-phosphoglycerate 2,3-phosphomutase (R01518), EC 5.4.2.11, 5.4.2.12
   2-Phosphoglycerate <=> 3-Phosphoglycerate  (chloroplast)
   Genes: LOC117838431 or LOC117851897 or lcl_NC_048263.1_prot_XP_034574356.1_3755

Genes: LOC117841984, lcl_NC_048264.1_prot_XP_034578204.1_2250, LOC117852393, LOC117856847, lcl_NC_048266.1_prot_XP_034590363.1_272, lcl_NC_048266.1_prot_XP_034591587.1_277, LOC117838431, LOC117851897, lcl_NC_048263.1_prot_XP_034574356.1_3755, LOC117837357, lcl_NC_048271.1_prot_XP_034572857.1_5966, LOC117857288, lcl_NC_048267.1_prot_XP_034595765.1_5064, lcl_NC_048267.1_prot_XP_034595767.1_5065, At1g32440, lcl_NC_048264.1_prot_XP_034582434.1_668, lcl_NC_048271.1_prot_XP_034575845.1_584, lcl_NC_048267.1_prot_XP_034596223.1_2892, lcl_NC_028075.1_prot_YP_009172148.1_30, lcl_NC_048271.1_prot_XP_034575477.1_474, At1g67090, At5g38410, At5g38420, At5g38430, LOC117834135, LOC117862788, lcl_NC_048263.1_prot_XP_034569659.1_3322, lcl_NC_048269.1_prot_XP_034602204.1_2624